Organism: Aeromonas media WS
Category: Metabolite Pathway / Metabolic
Propagated by homology from SMP0631074

Summary
Phospholipids are membrane components in E. coli. The major phospholipids of E. coli are phosphatidylethanolamine, phosphatidylglycerol, and cardiolipin. All phospholipids contain sn-glycerol-3-phosphate esterified with fatty acids at the sn-1 and sn-2 positions. The reaction starts from a glycerone phosphate (dihydroxyacetone phosphate) produced in glycolysis. The glycerone phosphate is transformed into an sn-glycerol 3-phosphate (glycerol 3 phosphate) by NADPH-driven glycerol-3-phosphate dehydrogenase. sn-Glycerol 3-phosphate is transformed to a 1-acyl-sn-glycerol 3-phosphate (lysophosphatidic acid). This can be achieved by an sn-glycerol-3-phosphate acyltransferase that interacts either with a long-chain acyl-CoA or with an acyl-[acp]. The 1-acyl-sn-glycerol 3-phosphate is transformed into a 1,2-diacyl-sn-glycerol 3-phosphate (phosphatidic acid) through a 1-acylglycerol-3-phosphate O-acyltransferase. This compound is then converted into a CPD-diacylglycerol through a CTP phosphatidate cytididyltransferase. CPD-diacylglycerol can be transformed either into an L-1-phosphatidylserine or an L-1-phosphatidylglycerol-phosphate through a phosphatidylserine synthase or a phosphatidylglycerophosphate synthase, respectively. The L-1-phosphatidylserine transforms into L-1-phosphatidylethanolamine through a phosphatidylserine decarboxylase. On the other hand, L-1-phosphatidylglycerol-phosphate gets transformed into an L-1-phosphatidyl-glycerol through a phosphatidylglycerophosphatase. These 2 products combine to produce a cardiolipin and an ethanolamine. The L-1 phosphatidyl-glycerol can also interact with cardiolipin synthase resulting in a glycerol and a cardiolipin.

Pathway: Cardiolipin Biosynthesis CL(4:0/16:1(9Z)/4:0/16:1(9Z)) (SMP0672594)